(5Z)-dodecenoate biosynthesis II in an organism or community that the file does not name
Subsystem of B_fragilis_NCTC9343 (cumbof/muODE), a genome-scale metabolic model of an organism or community that the file does not name. It holds 75 reactions and 8 genes.

- H+ + NADH + (2E)-Dodecenoyl-[acp] -> NAD + Dodecanoyl-ACP in the cytosol. Dodecanoyl-[acyl-carrier protein]:malonyl-CoA C-acyltransferase(decarboxylating, oxoacyl- and enoyl-reducing) (EC 2.3.1.85, 2.3.1.86), encoded by NC_003228_3_1323 or NC_003228_3_305 or NC_003228_3_4193 or NC_003228_3_453.
- H+ + Dodecanoyl-ACP + Malonyl-acyl-carrierprotein- -> CO2 + 3-oxotetradecanoyl-acp + ACP in the cytosol. dodecanoyl-[acyl-carrier-protein]:malonyl-[acyl-carrier-protein] C-acyltransferase (decarboxylating) (EC 2.3.1.85, 2.3.1.86), encoded by NC_003228_3_167 or NC_003228_3_2978 or NC_003228_3_305 or NC_003228_3_3833 or NC_003228_3_4193 or NC_003228_3_453.
- NADP + HMA <-> H+ + NADPH + 3-oxotetradecanoyl-acp in the cytosol. (3R)-3-Hydroxytetradecanoyl-[acyl-carrier-protein]:NADP+ oxidoreductase (EC 2.3.1.85, 2.3.1.86), encoded by NC_003228_3_305 or NC_003228_3_4193 or NC_003228_3_453.
- (R)-3-Hydroxybutanoyl-[acyl-carrier protein] -> H2O + But-2-enoyl-[acyl-carrier protein] in the cytosol. (3R)-3-Hydroxybutanoyl-[acyl-carrier-protein] hydro-lyase (EC 4.2.1.59), encoded by NC_003228_3_789.
- H+ + NADH + But-2-enoyl-[acyl-carrier protein] -> NAD + Butyryl-ACP in the cytosol. Butyryl-[acyl-carrier protein]:malonyl-CoA C-acyltransferase(decarboxylating, oxoacyl- and enoyl-reducing) (EC 2.3.1.85, 2.3.1.86), encoded by NC_003228_3_1323 or NC_003228_3_305 or NC_003228_3_4193 or NC_003228_3_453.
- H+ + Butyryl-ACP + Malonyl-acyl-carrierprotein- -> CO2 + 3-Oxohexanoyl-[acp] + ACP in the cytosol. butyryl-[acyl-carrier protein]:malonyl-[acyl-carrier-protein] C-acyltransferase (decarboxylating) (EC 2.3.1.85, 2.3.1.86), encoded by NC_003228_3_167 or NC_003228_3_2978 or NC_003228_3_305 or NC_003228_3_3833 or NC_003228_3_4193 or NC_003228_3_453.
- NADP + D-3-Hydroxyhexanoyl-[acp] <-> H+ + NADPH + 3-Oxohexanoyl-[acp] in the cytosol. (3R)-3-Hydroxyhexanoyl-[acyl-carrier-protein]:NADP+ oxidoreductase (EC 2.3.1.85, 2.3.1.86), encoded by NC_003228_3_305 or NC_003228_3_4193 or NC_003228_3_453.
- (R)-3-Hydroxyacyl-[acyl-carrier protein] <-> H2O + But-2-enoyl-[acyl-carrier protein] in the cytosol. 3-hydroxyacyl-[acyl-carrier-protein] dehydratase (n-C4:0) (EC 4.2.1.59), encoded by NC_003228_3_789.
- D-3-Hydroxyhexanoyl-[acp] <-> H2O + (2E)-Hexenoyl-[acp] in the cytosol. (3R)-3-Hydroxybutanoyl-[acyl-carrier-protein] hydro-lyase (EC 2.3.1.85, 2.3.1.86), encoded by NC_003228_3_305 or NC_003228_3_4193 or NC_003228_3_453 or NC_003228_3_789.
- H+ + NADH + (2E)-Hexenoyl-[acp] -> NAD + Hexanoyl-ACP in the cytosol. Hexanoyl-[acyl-carrier protein]:malonyl-CoA C-acyltransferase(decarboxylating, oxoacyl- and enoyl-reducing) (EC 2.3.1.85, 2.3.1.86), encoded by NC_003228_3_1323 or NC_003228_3_305 or NC_003228_3_4193 or NC_003228_3_453.
- H+ + Hexanoyl-ACP + Malonyl-acyl-carrierprotein- -> CO2 + 3-oxooctanoyl-acp + ACP in the cytosol. hexanoyl-[acyl-carrier protein]:malonyl-[acyl-carrier-protein] C-acyltransferase (decarboxylating) (EC 2.3.1.85, 2.3.1.86), encoded by NC_003228_3_167 or NC_003228_3_2978 or NC_003228_3_305 or NC_003228_3_3833 or NC_003228_3_4193 or NC_003228_3_453.
- NADP + (R)-3-Hydroxyoctanoyl-[acyl-carrier protein] <-> H+ + NADPH + 3-oxooctanoyl-acp in the cytosol. (3R)-3-Hydroxyoctanoyl-[acyl-carrier-protein]:NADP+ oxidoreductase (EC 2.3.1.85, 2.3.1.86), encoded by NC_003228_3_305 or NC_003228_3_4193 or NC_003228_3_453.
- R-3-hydroxypalmitoyl-acyl-carrierprotein- <-> H2O + (2E)-Hexadecenoyl-[acp] in the cytosol. (3R)-3-Hydroxypalmitoyl-[acyl-carrier-protein] hydro-lyase (EC 2.3.1.85, 2.3.1.86), encoded by NC_003228_3_305 or NC_003228_3_4193 or NC_003228_3_453 or NC_003228_3_789.
- H+ + NADH + (2E)-Hexadecenoyl-[acp] -> NAD + hexadecanoyl-acp in the cytosol. Hexadecanoyl-[acyl-carrier protein]:malonyl-CoA C-acyltransferase(decarboxylating, oxoacyl- and enoyl-reducing) (EC 2.3.1.85, 2.3.1.86), encoded by NC_003228_3_1323 or NC_003228_3_305 or NC_003228_3_4193 or NC_003228_3_453.
- H+ + NADH + (2E)-Hexadecenoyl-[acp] -> NAD + Palmitoyl-ACP in the cytosol. trans hexadecenoyl-[acp] reductase (EC 1.3.1.9), encoded by NC_003228_3_1323.
- H+ + Malonyl-acyl-carrierprotein- + Palmitoyl-ACP -> CO2 + ACP + 3-Oxooctadecanoyl-[acyl-carrier protein] in the cytosol. 3-oxoacyl-[acyl-carrier-protein] synthase (n-C18:0) (EC 2.3.1.179, 2.3.1.41), encoded by NC_003228_3_167.
- H+ + NADPH + 3-Oxooctadecanoyl-[acyl-carrier protein] <-> NADP + R-3-Hydroxyoctadecanoyl-acyl-carrierprotein- in the cytosol. 3-oxoacyl-[acyl-carrier-protein] reductase (n-C18:0) (EC 1.1.1.100), no gene assigned.
- R-3-Hydroxyoctadecanoyl-acyl-carrierprotein- -> H2O + trans-octadec-2-enoyl-[acyl-carrier protein] in the cytosol. 3-hydroxyacyl-[acyl-carrier-protein] dehydratase (n-C18:0) (EC 4.2.1.59), encoded by NC_003228_3_789.
- (R)-3-Hydroxyoctanoyl-[acyl-carrier protein] -> H2O + (2E)-Octenoyl-[acp] in the cytosol. (3R)-3-Hydroxybutanoyl-[acyl-carrier-protein] hydro-lyase (EC 2.3.1.85, 2.3.1.86), encoded by NC_003228_3_305 or NC_003228_3_4193 or NC_003228_3_453 or NC_003228_3_789.
- H+ + NADH + (2E)-Octenoyl-[acp] -> NAD + Octanoyl-ACP in the cytosol. Octanoyl-[acyl-carrier protein]:malonyl-CoA C-acyltransferase(decarboxylating, oxoacyl- and enoyl-reducing) (EC 2.3.1.85, 2.3.1.86), encoded by NC_003228_3_1323 or NC_003228_3_305 or NC_003228_3_4193 or NC_003228_3_453.
- H+ + Octanoyl-ACP + Malonyl-acyl-carrierprotein- -> CO2 + 3-oxodecanoyl-acp + ACP in the cytosol. Octanoyl-[acyl-carrier protein]:malonyl-[acyl-carrier-protein] C-acyltransferase (decarboxylating) (EC 2.3.1.85, 2.3.1.86), encoded by NC_003228_3_167 or NC_003228_3_2978 or NC_003228_3_305 or NC_003228_3_3833 or NC_003228_3_4193 or NC_003228_3_453.
- H+ + NADPH + 3-oxodecanoyl-acp -> NADP + (R)-3-Hydroxydecanoyl-[acyl-carrier protein] in the cytosol. (3R)-3-Hydroxydecanoyl-[acyl-carrier-protein]:NADP+ oxidoreductase (EC 2.3.1.85, 2.3.1.86), encoded by NC_003228_3_305 or NC_003228_3_4193 or NC_003228_3_453.
- (R)-3-Hydroxydecanoyl-[acyl-carrier protein] <-> H2O + (2E)-Decenoyl-[acp] in the cytosol. (3R)-3-Hydroxybutanoyl-[acyl-carrier-protein] hydro-lyase (EC 2.3.1.85, 2.3.1.86), encoded by NC_003228_3_305 or NC_003228_3_4193 or NC_003228_3_453 or NC_003228_3_789.
- H+ + NADH + (2E)-Decenoyl-[acp] -> NAD + Decanoyl-ACP in the cytosol. Decanoyl-[acyl-carrier protein]:malonyl-CoA C-acyltransferase(decarboxylating, oxoacyl- and enoyl-reducing) (EC 2.3.1.85, 2.3.1.86), encoded by NC_003228_3_1323 or NC_003228_3_305 or NC_003228_3_4193 or NC_003228_3_453.
- H+ + Decanoyl-ACP + Malonyl-acyl-carrierprotein- -> CO2 + 3-oxododecanoyl-acp + ACP in the cytosol. Decanoyl-[acyl-carrier protein]:malonyl-[acyl-carrier-protein] C-acyltransferase (decarboxylating) (EC 2.3.1.85, 2.3.1.86), encoded by NC_003228_3_167 or NC_003228_3_2978 or NC_003228_3_305 or NC_003228_3_3833 or NC_003228_3_4193 or NC_003228_3_453.
- NADP + D-3-Hydroxydodecanoyl-[acp] <-> H+ + NADPH + 3-oxododecanoyl-acp in the cytosol. (3R)-3-Hydroxydodecanoyl-[acyl-carrier-protein]:NADP+ oxidoreductase (EC 2.3.1.85, 2.3.1.86), encoded by NC_003228_3_305 or NC_003228_3_4193 or NC_003228_3_453.
- HMA <-> H2O + (2E)-Tetradecenoyl-[acp] in the cytosol. (3R)-3-Hydroxypalmitoyl-[acyl-carrier-protein] hydro-lyase (EC 2.3.1.85, 2.3.1.86), encoded by NC_003228_3_305 or NC_003228_3_4193 or NC_003228_3_453 or NC_003228_3_789.
- H+ + NADH + (2E)-Tetradecenoyl-[acp] -> NAD + Myristoyl-ACP in the cytosol. Tetradecanoyl-[acyl-carrier protein]:malonyl-CoA C-acyltransferase(decarboxylating, oxoacyl- and enoyl-reducing) (EC 2.3.1.85, 2.3.1.86), encoded by NC_003228_3_1323 or NC_003228_3_305 or NC_003228_3_4193 or NC_003228_3_453.
- H+ + Myristoyl-ACP + Malonyl-acyl-carrierprotein- -> CO2 + 3-oxohexadecanoyl-acp + ACP in the cytosol. Tetradecanoyl-[acyl-carrier protein]:malonyl-[acyl-carrier-protein] C-acyltransferase (decarboxylating) (EC 2.3.1.85, 2.3.1.86), encoded by NC_003228_3_167 or NC_003228_3_2978 or NC_003228_3_305 or NC_003228_3_3833 or NC_003228_3_4193 or NC_003228_3_453.
- NADP + R-3-hydroxypalmitoyl-acyl-carrierprotein- <-> H+ + NADPH + 3-oxohexadecanoyl-acp in the cytosol. (3R)-3-Hydroxypalmitoyl-[acyl-carrier-protein]:NADP+ oxidoreductase (EC 2.3.1.85, 2.3.1.86), encoded by NC_003228_3_305 or NC_003228_3_4193 or NC_003228_3_453.
- NADP + (R)-3-Hydroxybutanoyl-[acyl-carrier protein] <-> H+ + NADPH + Acetoacetyl-ACP in the cytosol. (3R)-3-Hydroxybutanoyl-[acyl-carrier protein]:NADP+ oxidoreductase (EC 2.3.1.85, 2.3.1.86), encoded by NC_003228_3_305 or NC_003228_3_4193 or NC_003228_3_453.
- H+ + Malonyl-acyl-carrierprotein- + Acetyl-ACP -> CO2 + Acetoacetyl-ACP + ACP in the cytosol. Acyl-[acyl-carrier-protein]:malonyl-[acyl-carrier-protein] C-acyltransferase (decarboxylating) (EC 2.3.1.85, 2.3.1.86), encoded by NC_003228_3_167 or NC_003228_3_2978 or NC_003228_3_305 or NC_003228_3_3833 or NC_003228_3_4193 or NC_003228_3_453.
- H+ + NADPH + 4-methyl-3-oxo-hexanoyl-ACP <-> NADP + 4-methyl-3-hydroxy-hexanoyl-ACP in the cytosol. 4-methyl-3-oxo-hexanoyl-ACP:NADP+ oxidoreductase (EC 1.1.1.100), no gene assigned.
- H+ + NADPH + 6-methyl-3-oxo-octanoyl-ACP <-> NADP + 6-methyl-3-hydroxy-octanoyl-ACP in the cytosol. 6-methyl-3-oxo-octanoyl-ACP:NADP+ oxidoreductase (EC 1.1.1.100), no gene assigned.
- H+ + NADPH + 8-methyl-3-oxo-decanoyl-ACP <-> NADP + 8-methyl-3-hydroxy-decanoyl-ACP in the cytosol. 8-methyl-3-oxo-decanoyl-ACP:NADP+ oxidoreductase (EC 1.1.1.100), no gene assigned.
- H+ + NADPH + 10-methyl-3-oxo-dodecanoyl-ACP <-> NADP + 10-methyl-3-hydroxy-dodecanoyl-ACP in the cytosol. 10-methyl-3-oxo-dodecanoyl-ACP:NADP+ oxidoreductase (EC 1.1.1.100), no gene assigned.
- H+ + NADPH + 12-methyl-3-oxo-tetra-decanoyl-ACP <-> NADP + 12-methyl-3-hydroxy-tetra-decanoyl-ACP in the cytosol. 12-methyl-3-oxo-tetra-decanoyl-ACP:NADP+ oxidoreductase (EC 1.1.1.100), no gene assigned.
- H+ + NADPH + 14-methyl-3-oxo-hexa-decanoyl-ACP <-> NADP + 14-methyl-3-hydroxy-hexa-decanoyl-ACP in the cytosol. 14-methyl-3-oxo-hexa-decanoyl-ACP:NADP+ oxidoreductase (EC 1.1.1.100), no gene assigned.
- H+ + NADPH + 5-methyl-3-oxo-hexanoyl-ACP <-> NADP + 5-methyl-3-hydroxy-hexanoyl-ACP in the cytosol. 5-methyl-3-oxo-hexanoyl-ACP:NADP+ oxidoreductase (EC 1.1.1.100), no gene assigned.
- H+ + NADPH + 7-methyl-3-oxo-octanoyl-ACP <-> NADP + 7-methyl-3-hydroxy-octanoyl-ACP in the cytosol. 7-methyl-3-oxo-octanoyl-ACP:NADP+ oxidoreductase (EC 1.1.1.100), no gene assigned.
- H+ + NADPH + 9-methyl-3-oxo-decanoyl-ACP <-> NADP + 9-methyl-3-hydroxy-decanoyl-ACP in the cytosol. 9-methyl-3-oxo-decanoyl-ACP:NADP+ oxidoreductase (EC 1.1.1.100), no gene assigned.
- H+ + NADPH + 11-methyl-3-oxo-dodecanoyl-ACP <-> NADP + 11-methyl-3-hydroxy-dodecanoyl-ACP in the cytosol. 11-methyl-3-oxo-dodecanoyl-ACP:NADP+ oxidoreductase (EC 1.1.1.100), no gene assigned.
- H+ + NADPH + 13-methyl-3-oxo-tetra-decanoyl-ACP <-> NADP + 13-methyl-3-hydroxy-tetra-decanoyl-ACP in the cytosol. 13-methyl-3-oxo-tetra-decanoyl-ACP:NADP+ oxidoreductase (EC 1.1.1.100), no gene assigned.
- H+ + NADPH + 15-methyl-3-oxo-hexa-decanoyl-ACP <-> NADP + 15-methyl-3-hydroxy-hexa-decanoyl-ACP in the cytosol. 15-methyl-3-oxo-hexa-decanoyl-ACP:NADP+ oxidoreductase (EC 1.1.1.100), no gene assigned.
- H+ + NADPH + 4-methyl-3-oxo-pentanoyl-ACP <-> NADP + 4-methyl-3-hydroxy-pentanoyl-ACP in the cytosol. 4-methyl-3-oxo-pentanoyl-ACP:NADP+ oxidoreductase (EC 1.1.1.100), no gene assigned.
- H+ + NADPH + 6-methyl-3-oxo-heptanoyl-ACP <-> NADP + 6-methyl-3-hydroxy-heptanoyl-ACP in the cytosol. 6-methyl-3-oxo-heptanoyl-ACP:NADP+ oxidoreductase (EC 1.1.1.100), no gene assigned.
- H+ + NADPH + 8-methyl-3-oxo-nonanoyl-ACP <-> NADP + 8-methyl-3-hydroxy-nonanoyl-ACP in the cytosol. 8-methyl-3-oxo-nonanoyl-ACP:NADP+ oxidoreductase (EC 1.1.1.100), no gene assigned.
- H+ + NADPH + 10-methyl-3-oxo-undecanoyl-ACP <-> NADP + 10-methyl-3-hydroxy-undecanoyl-ACP in the cytosol. 10-methyl-3-oxo-undecanoyl-ACP:NADP+ oxidoreductase (EC 1.1.1.100), no gene assigned.
- H+ + NADPH + 12-methyl-3-oxo-tridecanoyl-ACP <-> NADP + 12-methyl-3-hydroxy-tridecanoyl-ACP in the cytosol. 12-methyl-3-oxo-tridecanoyl-ACP:NADP+ oxidoreductase (EC 1.1.1.100), no gene assigned.
- H+ + NADPH + 14-methyl-3-oxo-pentadecanoyl-ACP <-> NADP + 14-methyl-3-hydroxy-pentadecanoyl-ACP in the cytosol. 14-methyl-3-oxo-pentadecanoyl-ACP:NADP+ oxidoreductase (EC 1.1.1.100), no gene assigned.
- H+ + NADPH + 3-Oxooctodecanoyl-ACP <-> NADP + 3-Hydroxyoctodecanoyl-ACP in the cytosol. 3-Hydroxyoctodecanoyl-ACP:NADP+ oxidoreductase (EC 1.1.1.100), no gene assigned.
- H+ + NADH + trans-2,3-Dehydroacyl-[acyl-carrier protein] -> NAD + Acyl-[acyl-carrier protein] in the cytosol. acyl-[acyl-carrier-protein]:NAD+ oxidoreductase (EC 1.3.1.9), encoded by NC_003228_3_1323.
- R-3-hydroxypalmitoyl-acyl-carrierprotein- <-> H2O + 2-Hexadecenoyl-[acyl-carrier protein] in the cytosol. (3R)-3-Hydroxypalmitoyl-[acyl-carrier protein] hydro-lyase (EC 4.2.1.59), encoded by NC_003228_3_789.
- H+ + NADH + (2E)-Octadecenoyl-[acp] -> NAD + Stearoyl-[acyl-carrier protein] in the cytosol. rxn07579 (EC 1.3.1.9), encoded by NC_003228_3_1323.
- H+ + Malonyl-acyl-carrierprotein- + cis-dec-3-enoyl-[acyl-carrier protein] -> CO2 + ACP + 3-oxo-cis-dodec-5-enoyl-[acyl-carrier protein] in the cytosol. 3-oxoacyl-[acyl-carrier-protein] synthase (n-C12:1) (EC 2.3.1.179, 2.3.1.41), encoded by NC_003228_3_167.
- H+ + NADPH + 3-oxo-cis-dodec-5-enoyl-[acyl-carrier protein] <-> NADP + (R)-3-hydroxy-cis-dodec-5-enoyl-[acyl-carrier protein] in the cytosol. 3-oxoacyl-[acyl-carrier-protein] reductase (n-C12:1) (EC 1.1.1.100), no gene assigned.
- (R)-3-hydroxy-cis-dodec-5-enoyl-[acyl-carrier protein] -> H2O + trans-3-cis-5-dodecenoyl-[acyl-carrier protein] in the cytosol. 3-hydroxyacyl-[acyl-carrier-protein] dehydratase (n-C12:1) (EC 4.2.1.59), encoded by NC_003228_3_789.
- H+ + NADH + trans-3-cis-5-dodecenoyl-[acyl-carrier protein] <-> NAD + cis-dodec-5-enoyl-[acyl-carrier protein] in the cytosol. enoyl-[acyl-carrier-protein] reductase (NADH) (n-C12:1) (EC 1.3.1.9), encoded by NC_003228_3_1323.
- H+ + Malonyl-acyl-carrierprotein- + cis-dodec-5-enoyl-[acyl-carrier protein] -> CO2 + ACP + 3-oxo-cis-myristol-7-eoyl-[acyl-carrier protein] in the cytosol. 3-oxoacyl-[acyl-carrier-protein] synthase (n-C14:1) (EC 2.3.1.179, 2.3.1.41), encoded by NC_003228_3_167.
- H+ + NADPH + 3-oxo-cis-myristol-7-eoyl-[acyl-carrier protein] <-> NADP + (R)-3-hydroxy-cis-myristol-7-eoyl-[acyl-carrier protein] in the cytosol. 3-oxoacyl-[acyl-carrier-protein] reductase (n-C14:1) (EC 1.1.1.100), no gene assigned.
- (R)-3-hydroxy-cis-myristol-7-eoyl-[acyl-carrier protein] -> H2O + trans-3-cis-7-myristoleoyl-[acyl-carrier protein] in the cytosol. 3-hydroxyacyl-[acyl-carrier-protein] dehydratase (n-C14:1) (EC 4.2.1.59), encoded by NC_003228_3_789.
- H+ + NADH + trans-3-cis-7-myristoleoyl-[acyl-carrier protein] <-> NAD + Tetradecenoyl-ACP in the cytosol. enoyl-[acyl-carrier-protein] reductase (NADH) (n-C14:1) (EC 1.3.1.9), encoded by NC_003228_3_1323.
- H+ + Malonyl-acyl-carrierprotein- + Tetradecenoyl-ACP -> CO2 + ACP + 3-oxo-cis-palm-9-eoyl-[acyl-carrier protein] in the cytosol. 3-oxoacyl-[acyl-carrier-protein] synthase (n-C16:1) (EC 2.3.1.179, 2.3.1.41), encoded by NC_003228_3_167.
- H+ + NADPH + 3-oxo-cis-palm-9-eoyl-[acyl-carrier protein] <-> NADP + (R)-3-hydroxy-cis-palm-9-eoyl-[acyl-carrier protein] in the cytosol. 3-oxoacyl-[acyl-carrier-protein] reductase (n-C16:1) (EC 1.1.1.100), no gene assigned.
- (R)-3-hydroxy-cis-palm-9-eoyl-[acyl-carrier protein] -> H2O + trans-3-cis-9-palmitoleoyl-[acyl-carrier protein] in the cytosol. 3-hydroxyacyl-[acyl-carrier-protein] dehydratase (n-C16:1) (EC 4.2.1.59), encoded by NC_003228_3_789.
- H+ + NADH + trans-3-cis-9-palmitoleoyl-[acyl-carrier protein] <-> NAD + Hexadecenoyl-ACP in the cytosol. enoyl-[acyl-carrier-protein] reductase (NADH) (n-C16:1) (EC 1.3.1.9), encoded by NC_003228_3_1323.
- H+ + Malonyl-acyl-carrierprotein- + Hexadecenoyl-ACP -> CO2 + ACP + 3-oxo-cis-vacc-11-enoyl-[acyl-carrier protein] in the cytosol. 3-oxoacyl-[acyl-carrier-protein] synthase (n-C18:1) (EC 2.3.1.179, 2.3.1.41), encoded by NC_003228_3_167.
- H+ + NADPH + 3-oxo-cis-vacc-11-enoyl-[acyl-carrier protein] <-> NADP + (R)-3-hydroxy-cis-vacc-11-enoyl-[acyl-carrier protein] in the cytosol. 3-oxoacyl-[acyl-carrier-protein] reductase (n-C18:1) (EC 1.1.1.100), no gene assigned.
- (R)-3-hydroxy-cis-vacc-11-enoyl-[acyl-carrier protein] -> H2O + trans-3-cis-11-vacceoyl-[acyl-carrier protein] in the cytosol. 3-hydroxyacyl-[acyl-carrier-protein] dehydratase (n-C18:1) (EC 4.2.1.59), encoded by NC_003228_3_789.
- H+ + NADH + trans-3-cis-11-vacceoyl-[acyl-carrier protein] <-> NAD + Octadecenoyl-ACP in the cytosol. enoyl-[acyl-carrier-protein] reductase (NADH) (n-C18:1) (EC 1.3.1.9), encoded by NC_003228_3_1323.
- 12 H+ + 8 NADPH + 4 Malonyl-acyl-carrierprotein- + Iso-C6:0 ACP -> 4 CO2 + 4 H2O + 8 NADP + 4 ACP + Iso-C14:0 ACP in the cytosol. b-ketoacyl synthetase (Iso-C14:0) (EC 2.3.1.179, 2.3.1.41), encoded by NC_003228_3_167.
- 12 H+ + 8 NADPH + 4 Malonyl-acyl-carrierprotein- + Iso-C7:0 ACP -> 4 CO2 + 4 H2O + 8 NADP + 4 ACP + iso-C15:0 ACP in the cytosol. b-ketoacyl synthetase (Iso-C15:0) (EC 2.3.1.179, 2.3.1.41), encoded by NC_003228_3_167.
- 15 H+ + 10 NADPH + 5 Malonyl-acyl-carrierprotein- + Fatty Acid (n-C5:0 ACP) -> 5 CO2 + 5 H2O + 10 NADP + 5 ACP + pentadecanoyl-ACP (n-C15:0ACP) in the cytosol. b-ketoacyl synthetase (C15:0) (EC 2.3.1.179, 2.3.1.41), encoded by NC_003228_3_167.
- 15 H+ + 10 NADPH + 5 Malonyl-acyl-carrierprotein- + Iso-C6:0 ACP -> 5 CO2 + 5 H2O + 10 NADP + 5 ACP + Iso-C16:0 ACP in the cytosol. b-ketoacyl synthetase (Iso-C16:0) (EC 2.3.1.179, 2.3.1.41), encoded by NC_003228_3_167.
- 18 H+ + 12 NADPH + 6 Malonyl-acyl-carrierprotein- + Fatty Acid (n-C5:0 ACP) -> 6 CO2 + 6 H2O + 12 NADP + 6 ACP + heptadecanoyl-ACP (n-C17:0ACP) in the cytosol. b-ketoacyl synthetase (C17:0) (EC 2.3.1.179, 2.3.1.41), encoded by NC_003228_3_167.

Genes: NC_003228_3_1323, NC_003228_3_305, NC_003228_3_4193, NC_003228_3_453, NC_003228_3_789, NC_003228_3_167, NC_003228_3_2978, NC_003228_3_3833